One subsystem of bin_016 (David-Lee86/min-com-choc), a genome-scale metabolic model of an organism or community that the file does not name: 5 reactions and 6 genes.

reaction | equation | compartment | EC | gene rule | PMID
RXN-12877 | 4-deoxy-L-threo-hex-4-enopyranuronate <-> 5-dehydro-4-deoxy-D-glucuronate | cytosol | - | - | -
rxn11039 | 5-dehydro-4-deoxy-D-glucuronate -> 3-deoxy-D-glycero-2,5-hexodiulosonate | cytosol | - | bin_016_contig25_20496_21356_- | -
2-Dehydro-3-deoxy-D-gluconate:NAD+ 5-oxidoreductase | 2-dehydro-3-deoxy-D-gluconate + NAD+ <-> 3-deoxy-D-glycero-2,5-hexodiulosonate + NADH + H+ | cytosol | - | bin_016_contig25_19654_20469_- | -
ATP:2-dehydro-3-deoxy-D-gluconate 6-phosphotransferase | 2-dehydro-3-deoxy-D-gluconate + ATP -> H+ + 2-dehydro-3-deoxy-D-gluconate 6-phosphate + ADP | cytosol | - | (bin_016_contig25_18636_18872_-) or (bin_016_contig25_18895_19593_-) or (bin_016_contig32_6022_6984_-) | -
2-dehydro-3-deoxy-D-gluconate-6-phosphate | 2-dehydro-3-deoxy-D-gluconate 6-phosphate -> D-glyceraldehyde 3-phosphate + pyruvate | cytosol | - | bin_016_contig25_17986_18624_- | -

Genes: bin_016_contig25_20496_21356_-, bin_016_contig25_19654_20469_-, bin_016_contig25_18636_18872_-, bin_016_contig25_18895_19593_-, bin_016_contig32_6022_6984_-, bin_016_contig25_17986_18624_-

Subsystem: 4-deoxy-L-threo-hex-4-enopyranuronate degradation